One subsystem of alpha_day_RS_DM (Subasree514/Flux_Simulations), a genome-scale metabolic model of an organism or community that the file does not name: 5 reactions.

1. ACETATE--COA-LIGASE-RXN:acetate--CoA ligase, EC 6.2.1.1
   Acetate + ATP + CO-A -> ACETYL-COA + AMP + PPi  (peroxisome)

2. ACETATE--COA-LIGASE-RXN:acetate--CoA ligase, EC 6.2.1.1
   Acetate + ATP + CO-A -> ACETYL-COA + AMP + PPi  (plastid)

3. ALCOHOL-DEHYDROG-RXN:NIL, EC 1.1.1.1
   Ethanol + NAD <-> Acetaldehyde + NADH + H+  (cytoplasm)

4. RXN66-3:NIL, EC 1.2.1.3
   Acetaldehyde + NAD + H2O -> Acetate + NADH + 2 H+  (cytoplasm)

5. RXN66-3:NIL, EC 1.2.1.3
   Acetaldehyde + NAD + H2O -> Acetate + NADH + 2 H+  (mitochondrion)

Subsystem: ethanol degradation II